One subsystem of H. lacustris strain nies (asaldivar93/haematococcus_lacustris), a genome-scale metabolic model of an organism or community that the file does not name: 7 reactions and 7 genes.
The model file names no subsystems; reactions are grouped by the subsystem or pathway that their identifiers have in BiGG, VMH, KEGG or MetaCyc, so a group may be only a fragment of its pathway.

1. carbamoyl-phosphate synthase (ammonia), EC 6.3.4.16
   2 ATP + CO2 + H2O + Ammonium → 2 ADP + Carbamoyl phosphate + 3 H+ + Phosphate  (chloroplast)
   Genes: KAJ9522284.1
   Rhea 10624; MetaNetX MNXR96884

2. nitrate reductase (NADH), EC 1.7.1.1, 1.7.1.2
   H+ + Nicotinamide adenine dinucleotide - reduced + Nitrate → H2O + Nicotinamide adenine dinucleotide + Nitrite  (cytoplasm)
   Genes: KAJ9531209.1
   Rhea 17913; MetaNetX MNXR101964

3. glutamate synthase (NADPH), EC 1.4.1.13
   2-Oxoglutarate + L-Glutamine + H+ + Nicotinamide adenine dinucleotide phosphate - reduced → 2 L-Glutamate + Nicotinamide adenine dinucleotide phosphate  (chloroplast)
   Genes: KAJ9522173.1
   Rhea 15501; MetaNetX MNXR100291

4. allophanate hydrolase, EC 3.5.1.54
   Allophanate + 3 H+ + H2O → 2 CO2 + 2 Ammonium  (cytoplasm)
   Genes: KAJ9517751.1

5. Ammonia:ferredoxin oxidoreductase, EC 1.7.7.1
   6 Reduced ferredoxin + 8 H+ + Nitrite → 6 Oxidized ferredoxin + 2 H2O + Ammonium  (chloroplast)
   Genes: KAJ9515907.1
   MetaNetX MNXR101983

6. urea carboxylase, mitochondria, EC 6.3.4.6
   ATP + Bicarbonate + Urea → ADP + Allophanate + 2 H+ + Phosphate  (mitochondrion)
   Genes: KAJ9513013.1
   Rhea 20896; MetaNetX MNXR105149

7. nitrite reductase (NO-forming)
   Ferrocytochrome c + 2 H+ + Nitrite → Ferricytochrome c + H2O + Nitric oxide  (chloroplast)
   Genes: KAJ9517338.1
   MetaNetX MNXR101965

Subsystem: Nitrogen metabolism